Glycolysis / Gluconeogenesis in Pusillimonas sp. (strain T7-7)
Subsystem of Path2Models BMID000000140593, a genome-scale metabolic model of Pusillimonas sp. (strain T7-7). It holds 32 reactions and 57 genes.
The model assigns no subsystems; reactions are grouped by the KEGG pathway of their KEGG reaction, so a group may be only a fragment of its pathway. Arrows are two-way because the pipeline did not curate directions.

1. D-fructose-1,6-bisphosphate D-glyceraldehyde-3-phosphate-lyase (glycerone-phosphate-forming), EC 4.1.2.13
   D-fructofuranose 1,6-bisphosphate(4-) <=> D-glyceraldehyde 3-phosphate + glycerone phosphate  (intracellular)
   Genes: PT7_2046
   KEGG R01068, R01070

2. D-glyceraldehyde-3-phosphate:NAD+ oxidoreductase (phosphorylating), EC 1.2.1.12, 1.2.1.13, 1.2.1.59
   H(+) + NADH(2-) + 3-phosphonato-D-glyceroyl phosphate(4-) <=> D-glyceraldehyde 3-phosphate + NAD(+) + phosphate  (intracellular)
   Genes: PT7_2049
   KEGG R01061

3. D-glyceraldehyde-3-phosphate aldose-ketose-isomerase, EC 5.3.1.1
   glycerone phosphate <=> D-glyceraldehyde 3-phosphate  (intracellular)
   Genes: PT7_1849
   KEGG R01015

4. D-glyceraldehyde-3-phosphate:NADP+ oxidoreductase (phosphorylating), EC 1.2.1.13, 1.2.1.59
   H(+) + 3-phosphonato-D-glyceroyl phosphate(4-) + NADPH <=> NADP(+) + D-glyceraldehyde 3-phosphate + phosphate  (intracellular)
   Genes: PT7_2049
   KEGG R01063

5. Acetaldehyde:NADP+ oxidoreductase, EC 1.2.1.3, 1.2.1.4, 1.2.1.5
   H2O + NADP(+) + acetaldehyde <=> 2 H(+) + acetate + NADPH  (intracellular)
   Genes: PT7_1581 or PT7_1592 or PT7_1603 or PT7_2456
   KEGG R00711

6. Acetaldehyde:NAD+ oxidoreductase, EC 1.17.1.4, 1.2.1.18, 1.2.1.19, 1.2.1.21, 1.2.1.22, 1.2.1.24, 1.2.1.28, 1.2.1.3, 1.2.1.31, 1.2.1.32, 1.2.1.36, 1.2.1.39, 1.2.1.41, 1.2.1.46, 1.2.1.47, 1.2.1.48, 1.2.1.5, 1.2.1.69, 1.2.1.8, 1.5.1.12
   H2O + acetaldehyde + NAD(+) <=> 2 H(+) + NADH(2-) + acetate  (intracellular)
   Genes: PT7_1581 or PT7_1592 or PT7_1603 or PT7_2456
   KEGG R00710

7. Acetate:CoA ligase (AMP-forming), EC 6.2.1.1
   diphosphate(3-) + AMP + acetyl-CoA(4-) <=> CoA + acetate + ATP  (intracellular)
   Genes: PT7_0129 or PT7_1650 or PT7_1665
   KEGG R00235

8. Acetate:CoA ligase (ADP-forming), EC 6.2.1.13
   CoA + acetate + ATP <=> acetyl-CoA(4-) + ADP + phosphate  (intracellular)
   Genes: PT7_0129 or PT7_1650 or PT7_1665
   KEGG R00229

9. acetyl-CoA:enzyme N6-(dihydrolipoyl)lysine S-acetyltransferase, EC 2.3.1.12
   dihydrolipoylprotein + acetyl-CoA(4-) <=> CoA + [Dihydrolipoyllysine-residue acetyltransferase] S-acetyldihydrolipoyllysine  (intracellular)
   Genes: PT7_1017 or PT7_2643 or PT7_2790 or PT7_3152 or PT7_0431 or PT7_0839 or PT7_1009 or PT7_1016 or PT7_1018 or PT7_2645 or PT7_2646 or PT7_2789 or PT7_3016
   KEGG R02569

10. R03270, EC 1.2.4.1
   H(+) + [Dihydrolipoyllysine-residue acetyltransferase] S-acetyldihydrolipoyllysine + Thiamine diphosphate <=> 2-Hydroxyethyl-ThPP + Enzyme N6-(lipoyl)lysine  (intracellular)
   Genes: PT7_1016 or PT7_2645 or PT7_2646 or PT7_3016 or PT7_0431 or PT7_0839 or PT7_1009 or PT7_1017 or PT7_1018 or PT7_2643 or PT7_2789 or PT7_2790 or PT7_3152
   KEGG R03270

11. pyruvate:thiamin diphosphate acetaldehydetransferase (decarboxylating), EC 1.2.4.1, 2.2.1.6, 4.1.1.1
   H(+) + H(+) + pyruvate + Thiamine diphosphate <=> CO(2) + 2-Hydroxyethyl-ThPP  (intracellular)
   Genes: PT7_1016 or PT7_2645 or PT7_2646 or PT7_3016 or PT7_1599 or PT7_1613 or PT7_1893 or PT7_1894 or PT7_2038 or PT7_2540 or PT7_2701 or PT7_3015 or PT7_3041 or PT7_3601 or PT7_0431 or PT7_0839 or PT7_1009 or PT7_1017 or PT7_1018 or PT7_2643 or PT7_2789 or PT7_2790 or PT7_3152
   KEGG R00014

12. pyruvate:ferredoxin 2-oxidoreductase (CoA-acetylating), EC 1.2.7.-, 1.2.7.1
   H(+) + CO(2) + reduced ferredoxin + acetyl-CoA(4-) <=> CoA + oxidized ferredoxin + pyruvate  (intracellular)
   Genes: PT7_0431 or PT7_0839 or PT7_1009 or PT7_1016 or PT7_1017 or PT7_1018 or PT7_2643 or PT7_2645 or PT7_2646 or PT7_2789 or PT7_2790 or PT7_3016 or PT7_3152
   KEGG R01196

13. ATP:pyruvate 2-O-phosphotransferase, EC 2.7.1.40
   pyruvate + ATP <=> H(+) + ADP + phosphoenolpyruvate  (intracellular)
   Genes: PT7_1561 or PT7_1404 or PT7_1043
   KEGG R00200

14. 2-phospho-D-glycerate hydro-lyase (phosphoenolpyruvate-forming), EC 4.2.1.11
   H2O + phosphoenolpyruvate <=> 2-phospho-D-glycerate  (intracellular)
   Genes: PT7_1654
   KEGG R00658

15. 2-Phospho-D-glycerate 2,3-phosphomutase, EC 5.4.2.1, 5.4.2.4
   3-phospho-D-glycerate <=> 2-phospho-D-glycerate  (intracellular)
   Genes: PT7_0102 or PT7_3327
   KEGG R01518

16. ATP:oxaloacetate carboxy-lyase (transphosphorylating;phosphoenolpyruvate-forming), EC 4.1.1.49
   CO(2) + ADP + phosphoenolpyruvate <=> ATP + oxaloacetate  (intracellular)
   Genes: PT7_3476
   KEGG R00341

17. GTP:oxaloacetate carboxy-lyase (adding GTP;phosphoenolpyruvate-forming), EC 4.1.1.32
   H(+) + oxaloacetate + GTP <=> CO(2) + GDP(2-) + phosphoenolpyruvate  (intracellular)
   Genes: PT7_3476
   KEGG R00431

18. ITP:oxaloacetate carboxy-lyase (adding ITP; phosphoenolpyruvate-forming), EC 4.1.1.32, 4.1.1.49
   H(+) + CO(2) + phosphoenolpyruvate + IDP <=> ITP(3-) + oxaloacetate  (intracellular)
   Genes: PT7_3476
   KEGG R00726

19. (S)-Lactate:NAD+ oxidoreductase, EC 1.1.1.27
   H(+) + NADH(2-) + pyruvate <=> (S)-lactate + NAD(+)  (intracellular)
   Genes: PT7_0377 or PT7_2652 or PT7_3604
   KEGG R00703

20. ethanol:NAD+ oxidoreductase, EC 1.1.1.1, 1.1.1.6, 1.1.1.71, 1.1.1.78
   H(+) + NADH(2-) + acetaldehyde <=> ethanol + NAD(+)  (intracellular)
   Genes: PT7_1582 or PT7_1590 or PT7_2764 or PT7_3278
   KEGG R00754

21. Ethanol:NADP+ oxidoreductase, EC 1.1.1.1, 1.1.1.184, 1.1.1.191, 1.1.1.2, 1.1.1.21, 1.1.1.215, 1.1.1.263, 1.1.1.265, 1.1.1.283, 1.1.1.71, 1.1.1.72, 1.1.1.79, 1.1.1.91
   H(+) + NADPH + acetaldehyde <=> ethanol + NADP(+)  (intracellular)
   Genes: PT7_1582 or PT7_1590 or PT7_2764 or PT7_3278
   KEGG R00746

22. ethanol:cytochrome c oxidoreductase, EC 1.1.2.8
   2 H(+) + 2 ferrocytochrome c + acetaldehyde <=> 2 ferricytochrome c + ethanol  (intracellular)
   Genes: PT7_1582 or PT7_1590 or PT7_2764 or PT7_3278
   KEGG R05198

23. ethanol:cytochrome c oxidoreductase, EC 1.1.2.7
   2 H(+) + 2 a reduced cytochrome cL + acetaldehyde <=> ethanol + 2 Cytochrome cL  (intracellular)
   Genes: PT7_1582 or PT7_1590 or PT7_2764 or PT7_3278
   KEGG R09127

24. enzyme N6-(dihydrolipoyl)lysine:NAD+ oxidoreductase, EC 1.8.1.4
   H(+) + NADH(2-) + Enzyme N6-(lipoyl)lysine <=> dihydrolipoylprotein + NAD(+)  (intracellular)
   Genes: PT7_0431 or PT7_0839 or PT7_1009 or PT7_1018 or PT7_2789 or PT7_0429 or PT7_0430 or PT7_0836 or PT7_0837 or PT7_0838 or PT7_2792 or PT7_1016 or PT7_1017 or PT7_2643 or PT7_2645 or PT7_2646 or PT7_2790 or PT7_3016 or PT7_3152
   KEGG R07618

25. D-Fructose-1,6-bisphosphate 1-phosphohydrolase, EC 3.1.3.11
   H2O + D-fructofuranose 1,6-bisphosphate(4-) <=> beta-D-fructofuranose 6-phosphate(2-) + phosphate  (intracellular)
   Genes: PT7_1550
   KEGG R00762, R04780

26. alpha-D-Glucose 6-phosphate ketol-isomerase, EC 5.3.1.9
   beta-D-fructofuranose 6-phosphate(2-) <=> alpha-D-glucose 6-phosphate(2-)  (intracellular)
   Genes: PT7_3155
   KEGG R02740

27. alpha-D-Glucose 1-phosphate 1,6-phosphomutase, EC 5.4.2.10, 5.4.2.2, 5.4.2.5, 5.4.2.6, 5.4.2.8
   alpha-D-glucose 6-phosphate(2-) <=> alpha-D-glucose 1-phosphate(2-)  (intracellular)
   Genes: PT7_2132
   KEGG R00959

28. alpha-D-Glucose 6-phosphate ketol-isomerase, EC 5.1.3.15, 5.3.1.9
   alpha-D-glucose 6-phosphate(2-) <=> beta-D-glucose 6-phosphate(2-)  (intracellular)
   Genes: PT7_3155
   KEGG R02739

29. D-glucose-6-phosphate aldose-ketose-isomerase, EC 5.3.1.9
   beta-D-fructofuranose 6-phosphate(2-) <=> beta-D-glucose 6-phosphate(2-)  (intracellular)
   Genes: PT7_3155
   KEGG R00771, R03321

30. ATP:D-fructose-6-phosphate 1-phosphotransferase, EC 2.7.1.11
   H(+) + D-fructofuranose 1,6-bisphosphate(4-) + ADP <=> ATP + beta-D-fructofuranose 6-phosphate(2-)  (intracellular)
   Genes: PT7_1550
   KEGG R00756, R04779

31. ADP:D-fructose-6-phosphate 1-phosphotransferase, EC 2.7.1.146
   H(+) + AMP + D-fructofuranose 1,6-bisphosphate(4-) <=> ADP + beta-D-fructofuranose 6-phosphate(2-)  (intracellular)
   Genes: PT7_1550
   KEGG R05805, R09084

32. ATP:3-phospho-D-glycerate 1-phosphotransferase, EC 2.7.2.3
   3-phosphonato-D-glyceroyl phosphate(4-) + ADP <=> 3-phospho-D-glycerate + ATP  (intracellular)
   Genes: PT7_2048
   KEGG R01512

Genes: PT7_2046, PT7_1581, PT7_1592, PT7_1603, PT7_2456, PT7_1582, PT7_1590, PT7_2764, PT7_3278, PT7_1016, PT7_2645, PT7_2646, PT7_3016, PT7_1599, PT7_1613, PT7_1893, PT7_1894, PT7_2038, PT7_2540, PT7_2701, PT7_3015, PT7_3041, PT7_3601, PT7_0431, PT7_0839, PT7_1009, PT7_1017, PT7_1018, PT7_2643, PT7_2789, PT7_2790, PT7_3152, PT7_1561, PT7_1404, PT7_1043, PT7_1654, PT7_0102, PT7_3327, PT7_2049, PT7_1849, PT7_1550, PT7_3155, PT7_2132, PT7_0429, PT7_0430, PT7_0836, PT7_0837, PT7_0838, PT7_2792, PT7_2048, PT7_0129, PT7_1650, PT7_1665, PT7_0377, PT7_2652, PT7_3604, PT7_3476